AGORA2 Staphylococcus aureus subsp aureus MN8, a genome-scale metabolic model of Staphylococcus aureus subsp aureus MN8: subsystems with one or two reactions

Polycyclic aromatic hydrocarbon degradation
- 1-Hydroxy-2-naphthoate + 2 proton + Nicotinamide adenine dinucleotide - reduced + O2 => 1,2-Naphthalenediol + Carbon dioxide + Water + Nicotinamide adenine dinucleotide in the cytosol. Salicylate hydroxylase (EC 1.14.13.1), encoded by HMPREF0769_RS06795.
- proton + Nicotinamide adenine dinucleotide - reduced + O2 + Salicylic acid, o-Hydroxybenzoic acid => Catechol + Carbon dioxide + Water + Nicotinamide adenine dinucleotide in the cytosol. salicylate,NADH:oxygen oxidoreductase (1-hydroxylating, decarboxylating) (EC 1.14.13.1), encoded by HMPREF0769_RS06795.

Benzoate degradation
- 2-Hydroxymuconate <=> 4-Oxalocrotonate in the cytosol. 4-oxalocrotonate tautomerase (EC 5.3.2.6), encoded by HMPREF0769_RS12625.

Vitamin B6 metabolism
- Water + O-Phospho-4-hydroxy-L-threonine => 4-Hydroxy-L-threonine + hydrogenphosphate in the cytosol. 4-Hydroxy-L-threonine synthase (EC 4.2.3.1), encoded by HMPREF0769_RS12815.
- Glyceraldehyde 3-phosphate + L-glutamine + D-ribulose 5-phosphate(2-) => L-glutamate + 3 Water + proton + hydrogenphosphate + Pyridoxal 5-phosphate in the cytosol. Pyridoxine biosynthesis glutamine amidotransferase (EC 2.4.2.-), encoded by HMPREF0769_RS02195 or HMPREF0769_RS02200.

Aminobenzoate degradation
- 4-nitrophenyl phosphate(2-) + Water => proton + hydrogenphosphate + 4-Hydroxynitrobenzene, p-Nitrophenol in the cytosol. 4-Nitrophenyl phosphate phosphohydrolase (EC 3.1.3.1, 3.1.3.2, 3.1.3.41), encoded by HMPREF0769_RS05065.
- Benzamide + Water => benzoate + Ammonium in the cytosol. Acylamide aminohydrolase (EC 3.5.1.4), encoded by HMPREF0769_RS08260.

Methane metabolism
- formaldehyde + D-ribulose 5-phosphate(2-) <=> D-arabino-6-Phospho-hex-3-ulose in the cytosol. D-arabino-3-Hexulose 6-phosphate formaldehyde-lyase (EC 4.1.2.43), encoded by HMPREF0769_RS01935.
- D-arabino-6-Phospho-hex-3-ulose <=> D-Fructose 6-phosphate in the cytosol. 6-phospho-3-hexuloisomerase (EC 5.3.1.27), encoded by HMPREF0769_RS01930.

Oxidative phosphorylation
- 4 proton [cytosol] + 0.5 O2 [cytosol] + Ubiquinol-8 [cytosol] => Water [cytosol] + 4 proton [extracellular space] + Ubiquinone-8 [cytosol]. Cytochrome Cbb3 oxidase (Ubiquinol) (EC 1.10.3.10), encoded by 548470.3.2583_11.peg or 548470.3.2584_9.peg or 548470.3.2585_10.peg or 548470.3.2815_12.peg.
- Water + Diphosphate => proton + 2 hydrogenphosphate in the cytosol. Inorganic Diphosphatase (EC 3.6.1.1), encoded by HMPREF0769_RS08870.

tRNA Charging
- L-Glutamyl-tRNA(Glu) + proton + Nicotinamide adenine dinucleotide phosphate - reduced => L-Glutamate 1-semialdehyde + Nicotinamide adenine dinucleotide phosphate + tRNA (Glu) in the cytosol. glutamyl-tRNA reductase (EC 1.2.1.70), encoded by HMPREF0769_RS10745.
- ATP + L-glutamate + tRNA (Glu) => AMP + L-Glutamyl-tRNA(Glu) + Diphosphate in the cytosol. Glutamyl-tRNA synthetase (EC 6.1.1.17), encoded by HMPREF0769_RS02145.

Miscellaneous
- Carbon dioxide + Water <=> proton + Bicarbonate in the cytosol. Carboxylic Acid Dissociation (EC 4.2.1.1), no gene assigned.

Selenoamino acid metabolism
- Water + selenomethionine <=> 2-Oxobutanoate + Methaneselenol + Ammonium in the cytosol. Cystathionine Gamma-Lyase (EC 4.4.1.1), encoded by 548470.3.2090.peg.

Biosynthesis of siderophore group nonribosomal peptides
- Water + Isochorismate => 2,3-Dihydro-2,3-dihydroxybenzoate + Pyruvate in the cytosol. isochorismatase (EC 3.3.2.1), encoded by HMPREF0769_RS04970.

Nitrogen metabolism
- Nicotinamide adenine dinucleotide - reduced + 2 Nitric oxide + 2 O2 => proton + Nicotinamide adenine dinucleotide + 2 Nitrate in the cytosol. nitric oxide dioxygenase (EC 1.14.12.17), encoded by 548470.3.1199_88.peg.
- Nicotinamide adenine dinucleotide phosphate - reduced + 2 Nitric oxide + 2 O2 => proton + Nicotinamide adenine dinucleotide phosphate + 2 Nitrate in the cytosol. nitric oxide dioxygenase (EC 1.14.12.17), encoded by 548470.3.1199_88.peg.

Lipoate metabolism
- ATP + Lipoate <=> lipoyl-AMP(1-) + Diphosphate in the cytosol. RE1944 (EC 2.3.1.65), encoded by HMPREF0769_RS03235 or HMPREF0769_RS14565.

Sulfur metabolism
- 5 proton + 3 Nicotinamide adenine dinucleotide phosphate - reduced + Sulfite => 3 Water + Hydrogen sulfide + 3 Nicotinamide adenine dinucleotide phosphate in the cytosol. sulfite reductase (NADPH2) (EC 1.8.1.2), encoded by 548470.3.723_15.peg or 548470.3.724_15.peg.
- proton + Nicotinamide adenine dinucleotide phosphate - reduced + Oxidized thioredoxin <=> Nicotinamide adenine dinucleotide phosphate + Reduced thioredoxin in the cytosol. Thioredoxin reductase (EC 1.8.1.9), encoded by HMPREF0769_RS06420 or HMPREF0769_RS00730 or HMPREF0769_RS12025.

Others
- Water + Peptide-L-methionine + Oxidized thioredoxin <=> Peptide-L-methionine (R)-S-oxide + Reduced thioredoxin in the cytosol. Peptide-methionine thioredoxin-disulfide S-oxidoreductase, encoded by HMPREF0769_RS12315.